KBase model GCF_000021545.1: D-Glutamine and D-glutamate metabolism
Organism: Sulfurihydrogenibium azorense Az-Fu1
3 reactions and 3 genes.
The model file names no subsystems; reactions are grouped by the subsystem or pathway that their identifiers have in BiGG, VMH, KEGG or MetaCyc, so a group may be only a fragment of its pathway.

- ATP + L-Alanine + UDP-MurNAc => ADP + Phosphate + H+ + UDP-N-acetylmuramoyl-L-alanine in the cytosol. UDP-N-acetylmuramate:L-alanine ligase (ADP-forming) (EC 6.3.2.8), encoded by SULAZ_RS07735.
- ATP + D-Glutamate + UDP-N-acetylmuramoyl-L-alanine => ADP + Phosphate + H+ + UDP-N-acetylmuramoyl-L-alanyl-D-glutamate in the cytosol. UDP-N-acetylmuramoyl-L-alanine:D-glutamate ligase(ADP-forming) (EC 6.3.2.9), encoded by SULAZ_RS06795.
- L-Glutamate <=> D-Glutamate in the cytosol. glutamate racemase (EC 5.1.1.3), encoded by SULAZ_RS07095.